# Cardiolipin Biosynthesis CL(i-15:0/i-17:0/18:0/i-18:0) (SMP0459093)

Organism: Homo sapiens
Category: Metabolite Pathway / Metabolic

## Summary
Cardiolipin (CL) is an important component of the inner mitochondrial membrane where it constitutes about 20% of the total lipid composition. It is essential for the optimal function of numerous enzymes that are involved in mitochondrial energy metabolism (Wikipedia). Cardiolipin biosynthesis occurs mainly in the mitochondria, but there also exists an alternative synthesis route for CDP-diacylglycerol that takes place in the endoplasmic reticulum. This second route may supplement this pathway. All membrane-localized enzymes are coloured dark green in the image. First, dihydroxyacetone phosphate (or glycerone phosphate) from glycolysis is used by the cytosolic enzyme glycerol-3-phosphate dehydrogenase [NAD(+)] to synthesize sn-glycerol 3-phosphate. Second, the mitochondrial outer membrane enzyme glycerol-3-phosphate acyltransferase esterifies an acyl-group to the sn-1 position of sn-glycerol 3-phosphate to form 1-acyl-sn-glycerol 3-phosphate (lysophosphatidic acid or LPA). Third, the enzyme 1-acyl-sn-glycerol-3-phosphate acyltransferase converts LPA into phosphatidic acid (PA or 1,2-diacyl-sn-glycerol 3-phosphate) by esterifying an acyl-group to the sn-2 position of the glycerol backbone. PA is then transferred to the inner mitochondrial membrane to continue cardiolipin synthesis. Fourth, magnesium-dependent phosphatidate cytidylyltransferase catalyzes the conversion of PA into CDP-diacylglycerol. Fifth, CDP-diacylglycerol--glycerol-3-phosphate 3-phosphatidyltransferase synthesizes phosphatidylglycerophosphate (PGP). Sixth, phosphatidylglycerophosphatase and protein-tyrosine phosphatase dephosphorylates PGP to form phosphatidylglycerol (PG). Last, cardiolipin synthase catalyzes the synthesis of cardiolipin by transferring a phosphatidyl group from a second CDP-diacylglycerol to PG. It requires a divalent metal cation cofactor.

## Reactions among these elements
1. Dihydroxyacetone phosphate + NADH => Glycerol 3-phosphate + NAD; catalysed by Glycerol-3-phosphate dehydrogenase [NAD(+)], cytoplasmic (GPD1)
2. Isopentadecanoyl-CoA + Glycerol 3-phosphate => Coenzyme A + LysoPA(i-15:0/0:0); catalysed by Glycerol-3-phosphate acyltransferase

## Proteins
Glycerol-3-phosphate dehydrogenase [NAD(+)], cytoplasmic (GPD1, P21695); 1-Acyl-sn-glycerol-3-phosphate acyltransferase epsilon (AGPAT5, Q9NUQ2); Phosphatidate cytidylyltransferase 2 (CDS2, O95674); CDP-diacylglycerol--glycerol-3-phosphate 3-phosphatidyltransferase, mitochondrial (PGS1, Q32NB8); Phosphatidylglycerophosphatase and protein-tyrosine phosphatase 1 (PTPMT1, Q8WUK0); Cardiolipin synthase (CRLS1, Q9UJA2); Glycerol-3-phosphate acyltransferase

## Genes in the diagram
GPAM

## Metabolites
CDP-DG(i-15:0/i-17:0); Coenzyme A; Cytidine monophosphate; Cytidine triphosphate; Dihydroxyacetone phosphate; Glycerol 3-phosphate; Hydrogen Ion; Isoheptadecanoyl-CoA; Isopentadecanoyl-CoA; LysoPA(i-15:0/0:0); NAD; NADH; PA(i-15:0/i-17:0); PG(16:0/16:0); Phosphate; Pyrophosphate; Water

## References
PMID 16678169, PMID 21173190, PMID 22409430, PMID 16460752, PMID 24549054, PMID 7772607, PMID 14702039, PMID 17974005